PstKB (ampinzonv/PstKB): Starch and sucrose metabolism
Organism: an organism or community that the file does not name
10 reactions.
The model file names no subsystems; reactions are grouped by the subsystem or pathway that their identifiers have in BiGG, VMH, KEGG or MetaCyc, so a group may be only a fragment of its pathway.

reaction | equation | compartment | EC | gene rule | PMID
UDP-D-glucuronate carboxy-lyase (UDP-D-xylose-forming) | H+ + UDPglucuronate → CO2 + UDP-xylose | cytosol | 4.1.1.35 | - | -
sucrose alpha-glucohydrolase_d0 | H2O + Sucrose → ALPHA-D-GLUCOSE + FRUCTOSE | d0 | 3.2.1.20, 3.2.1.26, 3.2.1.48 | - | -
ATP:D-fructose 6-phosphotransferase | ATP + FRUCTOSE → H+ + ADP + 6-O-phosphonato-beta-D-fructofuranose | d0 | 2.7.1.4, 2.7.1.1 | - | -
sucrose alpha-glucohydrolase_m0 | H2O + Sucrose → ALPHA-D-GLUCOSE + FRUCTOSE | m0 | 3.2.1.20, 3.2.1.26, 3.2.1.48 | - | -
ATP:D-fructose 6-phosphotransferase | ATP + FRUCTOSE → H+ + ADP + 6-O-phosphonato-beta-D-fructofuranose | m0 | 2.7.1.4, 2.7.1.1 | - | -
sucrose alpha-glucohydrolase_n0 | H2O + Sucrose → ALPHA-D-GLUCOSE + FRUCTOSE | n0 | 3.2.1.20, 3.2.1.26, 3.2.1.48 | - | -
sucrose-6F-phosphate phosphohydrolase | H2O + 6-Phosphosucrose ⇌ Phosphate + Sucrose | cytosol | 3.1.3.24 | - | -
sucrose alpha-glucohydrolase | H2O + Sucrose → ALPHA-D-GLUCOSE + FRUCTOSE | cytosol | 3.2.1.20, 3.2.1.26, 3.2.1.48 | - | -
ATP:D-fructose 6-phosphotransferase | ATP + FRUCTOSE → H+ + ADP + 6-O-phosphonato-beta-D-fructofuranose | cytosol | 2.7.1.4, 2.7.1.1 | - | -
UDP-glucose:D-fructose-6-phosphate 2-alpha-D-glucosyltransferase | UDP-glucose + 6-O-phosphonato-beta-D-fructofuranose ⇌ UDP + 6-Phosphosucrose | cytosol | 2.4.1.14 | - | -